Path2Models BMID000000141252: Pantothenate and CoA biosynthesis
Organism: Clostridium novyi (strain NT)
20 reactions and 32 genes.
The model assigns no subsystems; reactions are grouped by the KEGG pathway of their KEGG reaction, so a group may be only a fragment of its pathway. Arrows are two-way because the pipeline did not curate directions.

- H(+) + 2 pyruvate ⇌ CO(2) + 2-acetyllactate in the intracellular. pyruvate:pyruvate acetaldehydetransferase (decarboxylating) (EC 2.2.1.6, 4.1.3.18), encoded by ilvB or MetaCyc_GH98_1161_MONOMER. KEGG R00006, R00226.
- H(+) + 2-acetyllactate + NADPH ⇌ NADP(+) + 2,3-dihydroxy-3-methylbutanoate in the intracellular. 2,3-Dihydroxy-3-methylbutanoate:NADP+ oxidoreductase (isomerizing) (EC 1.1.1.86), encoded by ilvC or MetaCyc_GH98_1160_MONOMER. KEGG R03051, R04439.
- 2,3-dihydroxy-3-methylbutanoate ⇌ H2O + 3-methyl-2-oxobutanoate in the intracellular. 2,3-Dihydroxy-3-methylbutanoate hydro-lyase (EC 4.2.1.9), encoded by ilvD or ilvD or MetaCyc_GH98_612_MONOMER or MetaCyc_GH98_1159_MONOMER. KEGG R01209, R04441.
- 3-methyl-2-oxobutanoate + L-glutamate ⇌ L-valine zwitterion + 2-oxoglutarate in the intracellular. L-Valine:2-oxoglutarate aminotransferase (EC 2.6.1.42, 2.6.1.6), encoded by NT01CX_RS08590 or NT01CX_RS04870 or NT01CX_RS05725 or MetaCyc_GH98_989_MONOMER or MetaCyc_GH98_1162_MONOMER or MetaCyc_GH98_1750_MONOMER. KEGG R01214.
- (6R)-5,10-methylenetetrahydrofolate + H2O + 3-methyl-2-oxobutanoate ⇌ (6S)-5,6,7,8-tetrahydrofolate + 2-dehydropantoate in the intracellular. 5,10-Methylenetetrahydrofolate:3-methyl-2-oxobutanoate hydroxymethyltransferase (EC 2.1.2.11), encoded by panB or MetaCyc_GH98_203_MONOMER. KEGG R01226.
- H(+) + NADPH + 2-dehydropantoate ⇌ NADP(+) + (R)-pantoate in the intracellular. (R)-Pantoate:NADP+ 2-oxidoreductase (EC 1.1.1.169), encoded by NT01CX_RS00450 or MetaCyc_GH98_88_MONOMER. KEGG R02472.
- H(+) + diphosphate(3-) + AMP + (R)-pantothenate ⇌ beta-alanine zwitterion + ATP + (R)-pantoate in the intracellular. (R)-Pantoate:beta-alanine ligase (AMP-forming) (EC 6.3.2.1), encoded by panC or MetaCyc_GH98_204_MONOMER. KEGG R02473.
- H(+) + L-aspartate(1-) ⇌ CO(2) + beta-alanine zwitterion in the intracellular. L-aspartate 1-carboxy-lyase (beta-alanine-forming) (EC 4.1.1.11, 4.1.1.15), encoded by panD or MetaCyc_GH98_205_MONOMER. KEGG R00489.
- H2O + (R)-pantothenate ⇌ beta-alanine zwitterion + (R)-pantoate in the intracellular. Pantothenate amidohydrolase (EC 3.5.1.22), encoded by panC. KEGG R02474.
- H(+) + N-[(R)-4-phosphonatopantothenoyl]-L-cysteinate ⇌ CO(2) + D-pantetheine 4'-phosphate in the intracellular. N-[(R)-4'-Phosphopantothenoyl]-L-cysteine carboxy-lyase (EC 4.1.1.36), encoded by coaBC or MetaCyc_GH98_1379_MONOMER. KEGG R03269.
- H(+) + D-pantetheine 4'-phosphate + ADP ⇌ pantetheine + ATP in the intracellular. ATP:pantothenate 4'-phosphotransferase (EC 2.7.1.33, 2.7.1.34), encoded by NT01CX_RS00880. KEGG R02971.
- H(+) + ATP + D-pantetheine 4'-phosphate ⇌ diphosphate(3-) + 3'-dephospho-CoA(2-) in the intracellular. ATP:pantetheine-4'-phosphate adenylyltransferase (EC 2.7.7.3), encoded by coaD or MetaCyc_GH98_1362_MONOMER. KEGG R03035.
- H(+) + CoA + ADP ⇌ ATP + 3'-dephospho-CoA(2-) in the intracellular. ATP:dephospho-CoA 3'-phosphotransferase (EC 2.7.1.24), encoded by coaE or MetaCyc_GH98_810_MONOMER. KEGG R00130.
- H2O + 3'-dephospho-CoA(2-) ⇌ 2 H(+) + AMP + D-pantetheine 4'-phosphate in the intracellular. Dephospho-CoA nucleotidohydrolase (EC 3.6.1.9), encoded by coaD. KEGG R03036.
- H2O + holo-[acyl-carrier protein] ⇌ apo-[acyl-carrier protein] + D-pantetheine 4'-phosphate in the intracellular. [Acyl-carrier-protein] 4'-pantetheine-phosphohydrolase (EC 3.1.4.14), no gene assigned. KEGG R01623.
- CoA + apo-[acyl-carrier protein] ⇌ adenosine 3',5'-bisphosphate + holo-[acyl-carrier protein] in the intracellular. CoA:apo-[acyl-carrier-protein] pantetheinephosphotransferase (EC 2.7.8.-, 2.7.8.7), encoded by acpS or MetaCyc_GH98_393_MONOMER. KEGG R01625.
- H(+) + diphosphate(3-) + AMP + N-[(R)-4-phosphonatopantothenoyl]-L-cysteinate ⇌ ATP + (R)-4'-phosphopantothenate + L-cysteine zwitterion in the intracellular. (R)-4'-Phosphopantothenate:L-cysteine ligase (EC 6.3.2.5), encoded by coaBC. KEGG R04230.
- (R)-4'-phosphopantothenate + L-cysteine zwitterion + CTP(3-) ⇌ H(+) + diphosphate(3-) + CMP + N-[(R)-4-phosphonatopantothenoyl]-L-cysteinate in the intracellular. (R)-4'-Phosphopantothenate:L-cysteine ligase (EC 6.3.2.5), encoded by coaBC or MetaCyc_GH98_2053_MONOMER. KEGG R04231.
- H(+) + N-[(R)-4-phosphonatopantothenoyl]-L-cysteinate + ADP ⇌ ATP + N-[(R)-pantothenoyl]-L-cysteinate in the intracellular. ATP:pantothenate 4'-phosphotransferase (EC 2.7.1.33), encoded by NT01CX_RS00880. KEGG R04391.
- H(+) + (R)-4'-phosphopantothenate + ADP ⇌ ATP + (R)-pantothenate in the intracellular. ATP:pantothenate 4'-phosphotransferase (EC 2.7.1.33), encoded by NT01CX_RS00880 or MetaCyc_GH98_176_MONOMER. KEGG R03018.